SRR22360839_bin.14 (ParkinsonLab/Chicken_microbiome): PWY-8328
Organism: an organism or community that the file does not name
3 reactions.

1. Acetate:CoA ligase (AMP-forming), EC 6.2.1.1
   ATP + CoA + Acetate → H+ + AMP + PPi + Acetyl-CoA  (cytosol)

2. ATP:acetate adenylyltransferase, EC 6.2.1.1
   ATP + Acetate → PPi + Acetyl adenylate  (cytosol)

3. acetyl adenylate:CoA acetyltransferase, EC 6.2.1.1
   CoA + Acetyl adenylate → H+ + AMP + Acetyl-CoA  (cytosol)